MetaCyc:L-phenylalanine biosynthesis II in an organism or community that the file does not name
Subsystem of Model Exported from COBRA Toolbox (emilpaulitz/PCM), a genome-scale metabolic model of an organism or community that the file does not name. It holds 4 reactions and 7 genes.

- Chorismate ⇌ Prephenate in the chloroplast. Chorismate pyruvatemutase (EC 5.4.99.5), encoded by ATYo_0_3G37990. Rhea 13897, 13898; KEGG R01715; MetaNetX MNXR153200.
- alpha-Ketoglutarate, 2-Oxoglutarate + Arogenate ⇌ Glutamate + Prephenate in the chloroplast. L-arogenate:2-oxoglutarate aminotransferase (EC 2.6.1.79), encoded by ATYo_0_2G21800. Rhea 22880, 22881; KEGG R07276; MetaNetX MNXR149850.
- Oxaloacetate + Arogenate ⇌ Aspartate + Prephenate in the chloroplast. L-arogenate:2-oxoglutarate aminotransferase (EC 2.6.1.57, 2.6.1.78), encoded by At2g22250. Rhea 20445, 20446; KEGG R01731; MetaNetX MNXR147400. Imported from aragem model, gpr from Uniprot
- H+, proton + Arogenate → H2O, water + CO2, carbon dioxide + Phenylalanine in the chloroplast. AGN dehydratase (EC 4.2.1.91), encoded by ATYo_0_1G17220 or ATYo_0_2G26870 or ATYo_0_3G16960 or ATYo_0_5G29380. Rhea 12536, 12537; KEGG R00691; MetaNetX MNXR95958.

Genes: ATYo_0_3G37990, ATYo_0_2G21800, ATYo_0_1G17220, ATYo_0_2G26870, ATYo_0_3G16960, ATYo_0_5G29380, At2g22250